One subsystem of TparvaMuguga (maureencarey/paradigm), a genome-scale metabolic model of an organism or community that the file does not name: 6 reactions and 7 genes.
The model file names no subsystems; reactions are grouped by the subsystem or pathway that their identifiers have in BiGG, VMH, KEGG or MetaCyc, so a group may be only a fragment of its pathway.

1. UDP N acetylglucosamine diphosphorylase, EC 2.7.7.23
   N-Acetyl-D-glucosamine 1-phosphate + H+ + UTP -> Diphosphate + UDP-N-acetyl-D-galactosamine  (cytoplasm)
   Genes: TP01_0489-t26_1-p1

2. Glutamate dehydrogenase  NAD, EC 1.4.1.3, 1.4.1.2, 1.4.1.4
   L-Glutamate + H2O + NAD+ -> 2-Oxoglutarate + H+ + NADH + Ammonium  (cytoplasm)
   Genes: TP04_0883-t26_1-p1

3. Glutamate synthase (ferrodoxin dependent), EC 1.4.7.1
   2-Oxoglutarate + 2 Reduced ferredoxin + L-Glutamine -> 2 Oxidized ferredoxin + 2 L-Glutamate + 2 H+  (cytoplasm)
   Genes: TP04_0049-t26_1-p1

4. Glutamate dehydrogenase (NADP), EC 1.4.1.4, 1.4.1.3, 1.4.1.13
   L-Glutamate + H2O + NADP+ -> 2-Oxoglutarate + H+ + NADPH + Ammonium  (cytoplasm)
   Genes: TP04_0458 or TP04_0883

5. Glutamine synthetase, EC 6.3.1.2
   ATP + L-Glutamate + Ammonium -> ADP + L-Glutamine + H+ + Phosphate  (cytoplasm)

6. Glutamyl-tRNA(Gln) amidotransferase, EC 6.3.5.7
   ATP + L-Glutamine + L-Glutamyl-tRNA(Gln) + H2O -> ADP + L-Glutaminyl-tRNA(Gln) + L-Glutamate + H+ + Phosphate  (cytoplasm)
   Genes: (TP01_0031-t26_1-p1 and TP04_0894-t26_1-p1) or TP04_0894-t26_1-p1

Genes: TP04_0883-t26_1-p1, TP01_0489-t26_1-p1, TP04_0458, TP04_0883, TP01_0031-t26_1-p1, TP04_0894-t26_1-p1, TP04_0049-t26_1-p1

Subsystem: Glutamate metabolism